Vitamin B12 metabolism in Bacillus cereus BAG1X2 3
Subsystem of AGORA2 Bacillus cereus BAG1X2 3, a genome-scale metabolic model of Bacillus cereus BAG1X2 3, version 2.01. It holds 12 reactions and 10 genes.

- ATP + Cobinamide + H+ <=> Adenosyl cobinamide + triphosphate(5-) in the cytosol. Cobinamide adenyltransferase (EC 2.5.1.17), no gene assigned.
- Adenosyl cobinamide + ATP => Adenosyl cobinamide phosphate + ADP + H+ in the cytosol. Adenosyl cobinamide kinase (EC 2.7.1.156), no gene assigned.
- Adenosyl cobinamide phosphate + GTP + H+ => Adenosine-GDP-cobinamide + Diphosphate in the cytosol. Adenosyl cobinamide phosphate guanyltransferase (EC 2.7.1.156), no gene assigned.
- Adenosine-GDP-cobinamide + N1-(alpha-D-ribosyl)-5,6-dimethylbenzimidazole => Adenosylcobalamin + GMP + H+ in the cytosol. Adenosylcobalamin 5-phosphate synthase (EC 3.1.3.73), no gene assigned.
- S-Adenosyl-L-methionine + cobalt-precorrin 5 + H2O => Acetaldehyde + S-Adenosyl-L-homocysteine + cobalt-precorrin 6 + H+ in the cytosol. precorrin-5 C1-methyltransferase (EC 2.1.1.-), encoded by WP_016082457.1 or ICM_RS03060.
- S-Adenosyl-L-methionine + Precorrin 1 <=> S-Adenosyl-L-homocysteine + dihydrosirohydrochlorin in the cytosol. S adenosyl L methionine precorrin 1 C methyltransferase, encoded by ICM_RS07390 or ICM_RS04115.
- S-Adenosyl-L-methionine + Uroporphyrinogen III <=> S-Adenosyl-L-homocysteine + H+ + Precorrin 1 in the cytosol. S adenosyl L methionine uroporphyrinogen III C methyltransferase, encoded by ICM_RS04115 or ICM_RS07390.
- dihydrosirohydrochlorin + NAD+ => H+ + NADH + sirohydrochlorin in the cytosol. sirohydrochlorin dehydrogenase (NAD) (EC 1.3.1.76, 2.1.1.107), encoded by 1053175.3.1964_2.peg or 1053175.3.1966_1.peg or 1053175.3.2637_1.peg or 1053175.3.2639_2.peg.
- Fe2+ + sirohydrochlorin => 3 H+ + Siroheme in the cytosol. sirohydrochlorin ferrochelatase (EC 2.1.1.107, 1.3.1.76, 4.99.1.4), no gene assigned.
- 2 S-Adenosyl-L-methionine + Coproporphyrinogen III => 2 CO2 + 2 5-Deoxyadenosine + 2 L-methionine + Protoporphyrinogen IX in the cytosol. Oxygen Independent coproporphyrinogen-III oxidase (EC 1.3.99.22), encoded by ICM_RS01545.
- ATP + Cob(I)yrinate a,c diamide + H+ => Adenosyl cobyrinate diamide + triphosphate(5-) in the cytosol. cob(I)yrinic acid a,c-diamide adenosyltransferase (EC 2.5.1.17), encoded by 1053175.3.2014_30.peg.
- N1-(5-Phospho-alpha-D-ribosyl)-5,6-dimethylbenzimidazole + H2O => phosphate + N1-(alpha-D-ribosyl)-5,6-dimethylbenzimidazole in the cytosol. alpha-ribazole 5-phosphate phosphatase (EC 3.1.3.-), no gene assigned.